Nucleotide interconversion in Lachnospira nov ERR1204071
Subsystem of AGORA2 Lachnospira nov ERR1204071, a genome-scale metabolic model of Lachnospira nov ERR1204071, version 2.01. It holds 34 reactions and 24 genes.
Reactions are grouped by the subsystem they have in other AGORA2 strains.

reaction | equation | compartment | EC | gene rule | PMID
ADK1: Adenylate Kinase | AMP + ATP <=> 2 ADP | cytoplasm | 2.7.4.3 | ERR1204071.contigs.RAST.CDS.1469 | -
ADPRDP: ADPribose Diphosphatase | ADPribose + Water => AMP + 2 proton + alpha-D-Ribose 5-phosphate | cytoplasm | 3.6.1.13 | ERR1204071.contigs.RAST.CDS.737 or ERR1204071.contigs.RAST.CDS.1066 | -
ADSS: Adenylosuccinate Synthase | L-aspartate + GTP + IMP => N6-(1,2-Dicarboxyethyl)-AMP + GDP + 2 proton + hydrogenphosphate | cytoplasm | 6.3.4.4 | ERR1204071.contigs.RAST.CDS.279 or ERR1204071.contigs.RAST.CDS.805 | -
BPNT: 3, 5-Bisphosphate Nucleotidase | Water + adenosine 3,5-bismonophosphate(4-) => AMP + hydrogenphosphate | cytoplasm | 3.1.3.7, 3.1.3.97 | - | -
CYTDK1: ATPcytidine 5-Phosphotransferase | ATP + Cytidine => ADP + CMP + proton | cytoplasm | 2.7.1.213, 2.7.1.48 | ERR1204071.contigs.RAST.CDS.496 | -
CYTDK2: cytidine kinase (GTP) | Cytidine + GTP => CMP + GDP + proton | cytoplasm | 2.7.1.213, 2.7.1.48 | ERR1204071.contigs.RAST.CDS.496 | -
CYTDK3: ITPcytidine 5-phosphotransferase | Cytidine + ITP(3-) => CMP + proton + IDP(3-) | cytoplasm | 2.7.4.14 | ERR1204071.contigs.RAST.CDS.1834 or ERR1204071.contigs.RAST.CDS.1134 or ERR1204071.contigs.RAST.CDS.2304 or ERR1204071.contigs.RAST.CDS.1044 or ERR1204071.contigs.RAST.CDS.171 | -
CYTK1: Cytidylate Kinase (CMP) | ATP + CMP <=> ADP + CDP | cytoplasm | 2.7.4.14, 2.7.4.25 | ERR1204071.contigs.RAST.CDS.2304 or ERR1204071.contigs.RAST.CDS.1134 or ERR1204071.contigs.RAST.CDS.1834 or ERR1204071.contigs.RAST.CDS.1044 or ERR1204071.contigs.RAST.CDS.171 | -
NDPK3: Nucleoside-Diphosphate Kinase (ATP:CDP) | ATP + CDP <=> ADP + CTP | cytoplasm | 2.7.4.6 | - | -
RNTR3: ribonucleoside-triphosphate reductase (CTP) | CTP + Reduced thioredoxin => dCTP + Water + Oxidized thioredoxin | cytoplasm | 1.17.4.2 | ERR1204071.contigs.RAST.CDS.2891 | -
CYTK2: Cytidylate Kinase (dCMP) | ATP + dCMP <=> ADP + dCDP | cytoplasm | 2.7.4.13, 2.7.4.14, 2.7.4.25 | ERR1204071.contigs.RAST.CDS.2304 or ERR1204071.contigs.RAST.CDS.1134 or ERR1204071.contigs.RAST.CDS.1834 or ERR1204071.contigs.RAST.CDS.1044 or ERR1204071.contigs.RAST.CDS.171 | -
DADA: Deoxyadenosine Deaminase | 2-deoxyadenosine + Water + proton => Deoxyinosine + Ammonium | cytoplasm | 3.5.4.4 | ERR1204071.contigs.RAST.CDS.1970 | -
DGK1: Deoxyguanylate Kinase (dGMP:ATP) | ATP + dGMP <=> ADP + dGDP | cytoplasm | 2.7.4.12, 2.7.4.13, 2.7.4.8 | ERR1204071.contigs.RAST.CDS.1113 or ERR1204071.contigs.RAST.CDS.1057 | -
DTMPK: DTMP Kinase | ATP + dTMP => ADP + dTDP | cytoplasm | 2.7.4.12, 2.7.4.13, 2.7.4.9 | - | -
NDPK4: Nucleoside-Diphosphate Kinase (ATP:dTDP) | ATP + dTDP <=> ADP + dTTP | cytoplasm | 2.7.4.6 | - | -
DURIPP: Deoxyuridine Phosphorylase | Deoxyuridine + hydrogenphosphate <=> 2-Deoxy-D-ribose 1-phosphate + uracil | cytoplasm | 2.4.2.1, 2.4.2.2, 2.4.2.3, 2.4.2.4 | ERR1204071.contigs.RAST.CDS.2341 or ERR1204071.contigs.RAST.CDS.1062 | -
IMPD: IMP Dehydrogenase | Water + IMP + Nicotinamide adenine dinucleotide => proton + Nicotinamide adenine dinucleotide - reduced + Xanthosine 5-phosphate | cytoplasm | 1.1.1.205 | ERR1204071.contigs.RAST.CDS.778 | -
GMPS2: GMP Synthase | ATP + L-glutamine + Water + Xanthosine 5-phosphate => AMP + L-glutamate + GMP + 2 proton + Diphosphate | cytoplasm | 6.3.5.2 | ERR1204071.contigs.RAST.CDS.2648 | -
GK1: Guanylate Kinase (GMP:ATP) | ATP + GMP <=> ADP + GDP | cytoplasm | 2.7.4.8 | ERR1204071.contigs.RAST.CDS.1113 or ERR1204071.contigs.RAST.CDS.1057 | -
GK2: guanylate kinase (GMPdATP) | dATP + GMP <=> dADP + GDP | cytoplasm | 2.7.4.8 | ERR1204071.contigs.RAST.CDS.1113 or ERR1204071.contigs.RAST.CDS.1057 | -
r0345: ATP:AMP Phosphotransferase Ec:2.7.4.11 | ATP + dAMP(2-) <=> ADP + dADP | cytoplasm | 2.7.4.11 | ERR1204071.contigs.RAST.CDS.1469 | -
NDPK1: Nucleoside-Diphosphate Kinase (ATP:GDP) | ATP + GDP <=> ADP + GTP | cytoplasm | 2.7.4.6 | - | -
NDPK2: Nucleoside-Diphosphate Kinase (ATP:UDP) | ATP + UDP <=> ADP + UTP | cytoplasm | 2.7.4.6 | - | -
CTPS1: CTP Synthase (NH3) | ATP + Ammonium + UTP => ADP + CTP + 2 proton + hydrogenphosphate | cytoplasm | 6.3.4.2 | ERR1204071.contigs.RAST.CDS.2769 | -
CYTDK4: UTPcytidine 5-phosphotransferase | Cytidine + UTP => CMP + proton + UDP | cytoplasm | 2.7.1.48 | ERR1204071.contigs.RAST.CDS.496 | -
RNTR4: ribonucleoside-triphosphate reductase (UTP) | Reduced thioredoxin + UTP => dUTP + Water + Oxidized thioredoxin | cytoplasm | 1.17.4.2 | ERR1204071.contigs.RAST.CDS.2891 | -
PUNP1: Purine-Nucleoside Phosphorylase (Adenosine) | Adenosine + hydrogenphosphate <=> Adenine + alpha-D-Ribose 1-phosphate | cytoplasm | 2.4.2.1 | ERR1204071.contigs.RAST.CDS.2341 | -
PUNP7: Purine-Nucleoside Phosphorylase (Xanthosine) | hydrogenphosphate + xanthosine <=> alpha-D-Ribose 1-phosphate + Xanthine | cytoplasm | 2.4.2.-, 2.4.2.1 | ERR1204071.contigs.RAST.CDS.2341 | -
RNTR1: ribonucleoside-triphosphate reductase (ATP) | ATP + Reduced thioredoxin => dATP + Water + Oxidized thioredoxin | cytoplasm | 1.17.4.2 | ERR1204071.contigs.RAST.CDS.2891 | -
RNTR2: ribonucleoside-triphosphate reductase (GTP) | GTP + Reduced thioredoxin => dGTP + Water + Oxidized thioredoxin | cytoplasm | 1.17.4.2 | ERR1204071.contigs.RAST.CDS.2891 | -
NTPTP1: Nucleoside triphosphate tripolyhydrolase | dGTP + Water => Deoxyguanosine + triphosphate(5-) | cytoplasm | 3.1.5.1 | ERR1204071.contigs.RAST.CDS.1493 or ERR1204071.contigs.RAST.CDS.500 | -
ADK2: adenylate kinase (Inorganic triphosphate) | AMP + triphosphate(5-) <=> ADP + Diphosphate | cytoplasm | 2.7.4.3 | ERR1204071.contigs.RAST.CDS.1469 | -
SADT: Sulfate Adenylyltransferase | ATP + proton + sulfate => 5-adenylyl sulfate(2-) + Diphosphate | cytoplasm | 2.7.7.4 | ERR1204071.contigs.RAST.CDS.2570 or ERR1204071.contigs.RAST.CDS.2571 | -
UMPK: UMP Kinase | ATP + UMP <=> ADP + UDP | cytoplasm | 2.7.4.14, 2.7.4.22, 2.7.4.4 | - | -

Genes: ERR1204071.contigs.RAST.CDS.1469, ERR1204071.contigs.RAST.CDS.737, ERR1204071.contigs.RAST.CDS.1066, ERR1204071.contigs.RAST.CDS.279, ERR1204071.contigs.RAST.CDS.805, ERR1204071.contigs.RAST.CDS.2769, ERR1204071.contigs.RAST.CDS.496, ERR1204071.contigs.RAST.CDS.1834, ERR1204071.contigs.RAST.CDS.1134, ERR1204071.contigs.RAST.CDS.2304, ERR1204071.contigs.RAST.CDS.1044, ERR1204071.contigs.RAST.CDS.171, ERR1204071.contigs.RAST.CDS.1970, ERR1204071.contigs.RAST.CDS.1113, ERR1204071.contigs.RAST.CDS.1057, ERR1204071.contigs.RAST.CDS.2341, ERR1204071.contigs.RAST.CDS.1062, ERR1204071.contigs.RAST.CDS.2648, ERR1204071.contigs.RAST.CDS.778, ERR1204071.contigs.RAST.CDS.1493, ERR1204071.contigs.RAST.CDS.500, ERR1204071.contigs.RAST.CDS.2891, ERR1204071.contigs.RAST.CDS.2570, ERR1204071.contigs.RAST.CDS.2571